Fischerella-sp-NIES-3754 (paromita98/RECONSTRUCTION-OF-GENOME-SCALE-METABOLIC-MODEL): dTDP-alpha-D-mycaminose biosynthesis
Organism: an organism or community that the file does not name
3 reactions and 5 genes.

- Glucose-1-phosphate + TTP <=> PPi + dTDPglucose in the cytosol. dTTP:alpha-D-glucose-1-phosphate thymidylyltransferase (EC 2.7.7.24), encoded by NZ_AP017305_1_1223076_1222219. KEGG R02328; MetaNetX MNXR99846.
- dTDPglucose => H2O + dTDP-4-oxo-6-deoxy-D-glucose in the cytosol. dTDPglucose 4,6-hydro-lyase (EC 4.2.1.46), encoded by NZ_AP017305_1_3306461_3307489. KEGG R06513; MetaNetX MNXR104761.
- L-Glutamate + dTDP-3-oxo-6-deoxy-D-glucose <=> 2-Oxoglutarate + dTDP-3-amino-3,6-dideoxy-D-glucose in the cytosol. dTDP-3-amino-3,6-dideoxy-alpha-D-glucopyranose:2-oxoglutarate aminotransferase (EC 2.6.1.89), encoded by NZ_AP017305_1_1256224_1255247 or NZ_AP017305_1_3312415_3311402 or NZ_AP017305_1_5719820_5720809. KEGG R06423; MetaNetX MNXR110239.

Genes: NZ_AP017305_1_1223076_1222219, NZ_AP017305_1_3306461_3307489, NZ_AP017305_1_1256224_1255247, NZ_AP017305_1_3312415_3311402, NZ_AP017305_1_5719820_5720809